# 2-Oxocarboxylic acid metabolism - Sinocyclocheilus anshuiensis
KEGG pathway sanh01210
Organism: Sinocyclocheilus anshuiensis (Eukaryotes > Animals > Fishes > Cypriniformes)
Derived from the reference map by orthology, which does not show that the pathway is active here.
Class: Pathway map

2-Oxocarboxylic acids, also called 2-oxo acids and alpha-keto acids, are the most elementary set of metabolites that includes pyruvate (2-oxopropanoate), 2-oxobutanoate, oxaloacetate (2-oxosuccinate) and 2-oxoglutarate. This diagram illustrates the architecture of chain extension and modification reaction modules for 2-oxocarboxylic acids. The chain extension module RM001 is a tricarboxylic pathway where acetyl-CoA derived carbon is used to extend the chain length by one. The chain modification modules RM002 (including RM032) and RM033, together with a reductive amination step (RC00006 or RC00036), generate basic and branched-chain amino acids, respectively. The modification module RM030 is used in the biosynthesis of glucosinolates, a class of plant secondary metabolites, for conversion to oxime followed by addition of thio-glucose moiety. Furthermore, the chain extension from 2-oxoadipate to 2-oxosuberate is followed by coenzyme B biosynthesis in methonogenic archaea.

## Citrate cycle, first carbon oxidation, oxaloacetate => 2-oxoglutarate (module M00010, complete in this genome)
1) Oxaloacetate + Acetyl-CoA => Citrate. Citrate + CoA <=> Acetyl-CoA + H2O + Oxaloacetate (R00351, EC 2.3.3.1). Catalysed by citrate synthase: 107671863, cs (107697968).
2) Citrate => Isocitrate. Citrate <=> cis-Aconitate + H2O (R01325, EC 4.2.1.3). Catalysed by aconitate hydratase: 107663183, 107675411, 107691833, aco2 (107692062). Then: Isocitrate <=> cis-Aconitate + H2O (R01900, EC 4.2.1.3). Catalysed by aconitate hydratase: 107663183, 107675411, 107691833, aco2. Alternatively: Citrate <=> Isocitrate (R01324, EC 4.2.1.3). Catalysed by aconitate hydratase: 107663183, 107675411, 107691833, aco2.
3) Isocitrate => 2-Oxoglutarate. Isocitrate + NADP+ <=> Oxalosuccinate + NADPH + H+ (R01899, EC 1.1.1.42). Catalysed by isocitrate dehydrogenase: 107663883, 107690390, idh2 (107691122), 107698523. Then: Oxalosuccinate <=> 2-Oxoglutarate + CO2 (R00268, EC 1.1.1.42). Catalysed by isocitrate dehydrogenase: 107663883, 107690390, idh2, 107698523. Alternatively: Isocitrate + NADP+ <=> 2-Oxoglutarate + CO2 + NADPH + H+ (R00267, EC 1.1.1.42). Catalysed by isocitrate dehydrogenase: 107663883, 107690390, idh2, 107698523. Alternatively: Isocitrate + NAD+ <=> 2-Oxoglutarate + CO2 + NADH + H+ (R00709, EC 1.1.1.41). Catalysed by isocitrate dehydrogenase (NAD+): 107659502, idh3b (107661324), 107671940, idh3g (107673097), 107687466, 107692319, 107698363.

## Further reactions
* 3-Methyl-2-oxobutanoic acid <=> L-Valine. L-Valine + 2-Oxoglutarate <=> 3-Methyl-2-oxobutanoic acid + L-Glutamate (R01214, EC 2.6.1.42). Catalysed by branched-chain amino acid aminotransferase: 107659834, bcat1 (107664876), 107680854, 107687634.
* (S)-3-Methyl-2-oxopentanoic acid <=> L-Isoleucine. L-Isoleucine + 2-Oxoglutarate <=> (S)-3-Methyl-2-oxopentanoic acid + L-Glutamate (R02199, EC 2.6.1.42). Catalysed by branched-chain amino acid aminotransferase: 107659834, bcat1, 107680854, 107687634.
* L-Glutamate => N-Acetyl-L-glutamate. Acetyl-CoA + L-Glutamate <=> CoA + N-Acetyl-L-glutamate (R00259, EC 2.3.1.1). Catalysed by N-acetylglutamate synthase: nags (107662425).
* N-Acetylornithine => L-Ornithine. N-Acetylornithine + H2O <=> Acetate + L-Ornithine (R00669, EC 3.5.1.14). Catalysed by aminoacylase: 107655273, 107698043.
* 2-Oxoglutarate <=> L-Glutamate. L-Alanine + 2-Oxoglutarate <=> Pyruvate + L-Glutamate (R00258, EC 2.6.1.2). Catalysed by alanine transaminase: gptl (107672943), 107674759, 107690726, gpt (107691046), 107698943, 107701239.
* Links 2-Oxoglutarate + L-Phenylalanine and L-Glutamate + Phenylpyruvate. L-Phenylalanine + 2-Oxoglutarate <=> Phenylpyruvate + L-Glutamate (R00694, EC 2.6.1.1). Catalysed by aspartate aminotransferase, cytoplasmic: 107665595, 107702745, 107702805; aspartate aminotransferase, mitochondrial: 107672286, got2a (107694944), got2b (107695336), 107702190.
* Links 2-Oxoglutarate + L-Tyrosine and L-Glutamate + 3-(4-Hydroxyphenyl)pyruvate. L-Tyrosine + 2-Oxoglutarate <=> 3-(4-Hydroxyphenyl)pyruvate + L-Glutamate (R00734, EC 2.6.1.1). Catalysed by aspartate aminotransferase, cytoplasmic: 107665595, 107702745, 107702805; aspartate aminotransferase, mitochondrial: 107672286, got2a, got2b, 107702190.
* 2-Oxoglutarate => Succinyl-CoA. 2-Oxoglutarate + CoA + NAD+ <=> Succinyl-CoA + CO2 + NADH + H+ (R08549, EC 1.2.1.105). Catalysed by 2-oxoglutarate dehydrogenase E1 component: 107656768, 107658646, ogdhl (107683740), ogdha (107691557), 107702872; dihydrolipoyl dehydrogenase: 107659488, dld (107698255); 2-oxoglutarate dehydrogenase E2 component (dihydrolipoamide succinyltransferase): 107678142, 107702243.
* 2-Oxoadipate => Glutaryl-CoA. 2-Oxoadipate + CoA + NAD+ <=> Glutaryl-CoA + CO2 + NADH + H+ (R01933, EC 1.2.1.-). Catalysed by dihydrolipoyl dehydrogenase: 107659488, dld; 2-oxoglutarate dehydrogenase E2 component (dihydrolipoamide succinyltransferase): 107678142, 107702243; 2-oxoadipate dehydrogenase E1 component: 107670224, 107673284.
* 2-Oxoadipate <=> L-2-Aminoadipate. L-2-Aminoadipate + 2-Oxoglutarate <=> 2-Oxoadipate + L-Glutamate (R01939, EC 2.6.1.39). Catalysed by kynurenine/2-aminoadipate aminotransferase: aadat (107692820).
* Pyruvate => Acetyl-CoA. Pyruvate + CoA + NAD+ <=> Acetyl-CoA + CO2 + NADH + H+ (R00209, EC 1.2.1.104). Catalysed by pyruvate dehydrogenase E1 component subunit alpha: 107663644, 107666611, pdha1a (107672749), 107682929, 107687697; pyruvate dehydrogenase E1 component subunit beta: 107653173, 107658396; dihydrolipoyl dehydrogenase: 107659488, dld; pyruvate dehydrogenase E2 component (dihydrolipoyllysine-residue acetyltransferase): 107681164, 107703522.
* 3-Methyl-2-oxobutanoic acid => 2-Methylpropanoyl-CoA. 3-Methyl-2-oxobutanoic acid + CoA + NAD+ <=> 2-Methylpropanoyl-CoA + CO2 + NADH + H+ (R01210, EC 1.2.1.25). Catalysed by 2-oxoisovalerate dehydrogenase E1 component subunit alpha: 107662140, 107676752; 2-oxoisovalerate dehydrogenase E1 component subunit beta: bckdhb (107688983), 107689156; dihydrolipoyl dehydrogenase: 107659488, dld; 2-oxoisovalerate dehydrogenase E2 component (dihydrolipoyl transacylase): 107653638, dbt (107669841), 107681723.
* 2-Oxobutanoate <=> (S)-2-Aminobutanoate. (S)-2-Aminobutanoate + 2-Oxoglutarate <=> 2-Oxobutanoate + L-Glutamate (R10991, EC 2.6.1.42). Catalysed by branched-chain amino acid aminotransferase: 107659834, bcat1, 107680854, 107687634.
* 2-Oxobutanoate <=> (S)-2-Aminobutanoate. L-Alanine + 2-Oxobutanoate <=> Pyruvate + (S)-2-Aminobutanoate (R10992, EC 2.6.1.44). Catalysed by alanine-glyoxylate transaminase / (R)-3-amino-2-methylpropionate-pyruvate transaminase: agxt2 (107662137).
* (S)-3-Methyl-2-oxopentanoic acid => (S)-2-Methylbutanoyl-CoA. (S)-3-Methyl-2-oxopentanoic acid + CoA + NAD+ <=> (S)-2-Methylbutanoyl-CoA + CO2 + NADH + H+ (R03171, EC 1.2.1.25). Catalysed by 2-oxoisovalerate dehydrogenase E1 component subunit alpha: 107662140, 107676752; 2-oxoisovalerate dehydrogenase E1 component subunit beta: bckdhb, 107689156; dihydrolipoyl dehydrogenase: 107659488, dld; 2-oxoisovalerate dehydrogenase E2 component (dihydrolipoyl transacylase): 107653638, dbt, 107681723.
* Oxaloacetate <=> L-Aspartate. L-Aspartate + 2-Oxoglutarate <=> Oxaloacetate + L-Glutamate (R00355, EC 2.6.1.1). Catalysed by aspartate aminotransferase, cytoplasmic: 107665595, 107702745, 107702805; aspartate aminotransferase, mitochondrial: 107672286, got2a, got2b, 107702190.
* 4-Methyl-2-oxopentanoate <=> L-Leucine. L-Leucine + 2-Oxoglutarate <=> 4-Methyl-2-oxopentanoate + L-Glutamate (R01090, EC 2.6.1.42). Catalysed by branched-chain amino acid aminotransferase: 107659834, bcat1, 107680854, 107687634.
* 4-Methyl-2-oxopentanoate => 3-Methylbutanoyl-CoA. 4-Methyl-2-oxopentanoate + CoA + NAD+ <=> 3-Methylbutanoyl-CoA + CO2 + NADH + H+ (R01651, EC 1.2.1.25). Catalysed by 2-oxoisovalerate dehydrogenase E1 component subunit alpha: 107662140, 107676752; 2-oxoisovalerate dehydrogenase E1 component subunit beta: bckdhb, 107689156; dihydrolipoyl dehydrogenase: 107659488, dld; 2-oxoisovalerate dehydrogenase E2 component (dihydrolipoyl transacylase): 107653638, dbt, 107681723.
* L-Alanine <=> Pyruvate. L-Alanine + Glyoxylate <=> Pyruvate + Glycine (R00369, EC 2.6.1.44). Catalysed by alanine-glyoxylate transaminase / (R)-3-amino-2-methylpropionate-pyruvate transaminase: agxt2; alanine-glyoxylate transaminase / serine-glyoxylate transaminase / serine-pyruvate transaminase: 107691560, 107693722, 107696749.
* Links 2-Oxo-5-methylthiopentanoic acid and Homomethionine. 2-Oxo-5-methylthiopentanoic acid + L-Amino acid <=> Homomethionine + 2-Oxo acid (R08622, EC 2.6.1.-). Catalysed by branched-chain amino acid aminotransferase: 107659834, bcat1, 107680854, 107687634.
* Links 2-Oxo-6-methylthiohexanoic acid and Dihomomethionine. 2-Oxo-6-methylthiohexanoic acid + L-Amino acid <=> Dihomomethionine + 2-Oxo acid (R08626, EC 2.6.1.-). Catalysed by branched-chain amino acid aminotransferase: 107659834, bcat1, 107680854, 107687634.

## Modules complete in this genome
* Lysine degradation, lysine => saccharopine => acetoacetyl-CoA (M00032)
* Citrate cycle, first carbon oxidation, oxaloacetate => 2-oxoglutarate (M00010)
* Citrate cycle, second carbon oxidation, 2-oxoglutarate => oxaloacetate (M00011)
* Pyruvate oxidation, pyruvate => acetyl-CoA (M00307)
